One subsystem of EMBL GEMs Alistipes putredinis DSM 17216, a genome-scale metabolic model of Alistipes putredinis DSM 17216: 14 reactions and 11 genes.
The model file names no subsystems; reactions are grouped by the subsystem or pathway that their identifiers have in BiGG, VMH, KEGG or MetaCyc, so a group may be only a fragment of its pathway.

1. Cadmium (+2) transport in via permease (no H+)
   Cadmium [periplasm] => Cadmium [cytosol]
   Genes: zupT

2. Chloride transport out via proton antiport (2:1) (periplasm)
   H+ [cytosol] + 2 Chloride [periplasm] => 2 Chloride [cytosol] + H+ [periplasm]
   Genes: WP_040293995.1

3. Cobalt transport in via permease (no H+)
   Co2+ [periplasm] => Co2+ [cytosol]
   Genes: zupT

4. Copper transport in via permease (no H+)
   Cu2+ [periplasm] => Cu2+ [cytosol]
   Genes: zupT

5. Iron (II) transport via ABC system (periplasm)
   ATP [cytosol] + H2O [cytosol] + Fe2+ [periplasm] => ADP [cytosol] + Fe2+ [cytosol] + H+ [cytosol] + Phosphate [cytosol]
   Genes: era or obgE

6. Iron (+2) transport in via permease (no H+)
   Fe2+ [periplasm] => Fe2+ [cytosol]
   Genes: zupT

7. Potassium transport in via proton symport (periplasm)
   H+ [periplasm] + Potassium [periplasm] => H+ [cytosol] + Potassium [cytosol]
   Genes: trkA

8. Magnesium (Mg+2) ABC transporter (ubtake, periplasm), EC 3.6.3.2
   ATP [cytosol] + H2O [cytosol] + Magnesium [periplasm] => ADP [cytosol] + H+ [cytosol] + Magnesium [cytosol] + Phosphate [cytosol]
   Genes: ALIPUT_RS11185 or WP_040293885.1

9. Manganese transport in via permease (no H+)
   Mn2+ [periplasm] => Mn2+ [cytosol]
   Genes: zupT

10. Sodium proton antiporter (H:NA is 2) (periplasm)
   Sodium [cytosol] + 2 H+ [periplasm] => 2 H+ [cytosol] + Sodium [periplasm]
   Genes: nhaA

11. Sodium transport out via proton antiport (cytoplasm to periplasm)
   Sodium [cytosol] + H+ [periplasm] => H+ [cytosol] + Sodium [periplasm]
   Genes: ALIPUT_RS00920 or ALIPUT_RS05960

12. Ammonia reversible transport (periplasm)
   Ammonium [periplasm] <=> Ammonium [cytosol]
   Genes: none (spontaneous)

13. Zinc (Zn+2) ABC transporter, efflux (periplasm), EC 3.6.3.5
   ATP [cytosol] + H2O [cytosol] + Zinc [cytosol] => ADP [cytosol] + H+ [cytosol] + Phosphate [cytosol] + Zinc [periplasm]
   Genes: ALIPUT_RS09900

14. Zinc transport in via permease (no H+)
   Zinc [periplasm] => Zinc [cytosol]
   Genes: zupT

Subsystem: Inorganic Ion Transport and Metabolism